A KEGG organism pathway
Organism: Brevundimonas bullata (Prokaryotes > Bacteria > Alphaproteobacteria > Brevundimonas) (part 1 of 2)
Derived from the reference map by orthology, which does not show that the pathway is active here.

## Reaction sequence 1
(1) D-Fructose 6-phosphate + D-Glyceraldehyde 3-phosphate <=> D-Erythrose 4-phosphate + D-Xylulose 5-phosphate (R01067, EC 2.2.1.1). Catalysed by transketolase: tkt (U0030_11690).
(2) D-Erythrose 4-phosphate + D-Fructose 6-phosphate <=> Sedoheptulose 7-phosphate + D-Glyceraldehyde 3-phosphate. Sedoheptulose 7-phosphate + D-Glyceraldehyde 3-phosphate <=> D-Erythrose 4-phosphate + D-Fructose 6-phosphate (R08575, EC 2.2.1.2). Catalysed by transaldolase: fsa (U0030_14185).
(3) Sedoheptulose 7-phosphate + D-Glyceraldehyde 3-phosphate <=> D-Ribose 5-phosphate + D-Xylulose 5-phosphate (R01641, EC 2.2.1.1). Catalysed by transketolase: tkt.
(4) D-Xylulose 5-phosphate <=> D-Ribulose 5-phosphate. D-Ribulose 5-phosphate <=> D-Xylulose 5-phosphate (R01529, EC 5.1.3.1). Catalysed by ribulose-phosphate 3-epimerase: rpe (U0030_16475).
(5) D-Ribulose 5-phosphate <=> D-Ribose 5-phosphate. D-Ribose 5-phosphate <=> D-Ribulose 5-phosphate (R01056, EC 5.3.1.6). Catalysed by ribose 5-phosphate isomerase A: rpiA (U0030_06135).

## Reaction sequence 2
(1) beta-D-Glucose 6-phosphate <=> D-Glucono-1,5-lactone 6-phosphate. beta-D-Glucose 6-phosphate + NADP+ <=> D-Glucono-1,5-lactone 6-phosphate + NADPH + H+ (R02736, EC 1.1.1.363, 1.1.1.49). Catalysed by glucose-6-phosphate 1-dehydrogenase: zwf (U0030_12815).
(2) D-Glucono-1,5-lactone 6-phosphate <=> 6-Phospho-D-gluconate. D-Glucono-1,5-lactone 6-phosphate + H2O <=> 6-Phospho-D-gluconate (R02035, EC 3.1.1.31). Catalysed by 6-phosphogluconolactonase: pgl (U0030_12820).
(3) 6-Phospho-D-gluconate <=> 2-Dehydro-3-deoxy-6-phospho-D-gluconate. 6-Phospho-D-gluconate <=> 2-Dehydro-3-deoxy-6-phospho-D-gluconate + H2O (R02036, EC 4.2.1.12). Catalysed by phosphogluconate dehydratase: edd (U0030_12825).
(4) 2-Dehydro-3-deoxy-6-phospho-D-gluconate <=> D-Glyceraldehyde 3-phosphate + Pyruvate (R05605, EC 4.1.2.14). Catalysed by 2-dehydro-3-deoxyphosphogluconate aldolase / (4S)-4-hydroxy-2-oxoglutarate aldolase: U0030_12880.

## Reaction sequence 3
(1) Sulfate <=> Adenylyl sulfate. ATP + Sulfate <=> Diphosphate + Adenylyl sulfate (R00529, EC 2.7.7.4). Catalysed by bifunctional enzyme CysN/CysC: cysC (U0030_08110); sulfate adenylyltransferase subunit 2: cysD (U0030_08115).
(2) Adenylyl sulfate <=> 3'-Phosphoadenylyl sulfate. ATP + Adenylyl sulfate <=> ADP + 3'-Phosphoadenylyl sulfate (R00509, EC 2.7.1.25). Catalysed by bifunctional enzyme CysN/CysC: cysC.
(3) 3'-Phosphoadenylyl sulfate <=> Sulfite. Thioredoxin + 3'-Phosphoadenylyl sulfate <=> Thioredoxin disulfide + Sulfite + Adenosine 3',5'-bisphosphate (R02021, EC 1.8.4.8). Catalysed by phosphoadenosine phosphosulfate reductase: U0030_08145.
(4) Sulfite <=> Hydrogen sulfide. Hydrogen sulfide + 3 NADP+ + 3 H2O <=> Sulfite + 3 NADPH + 3 H+ (R00858, EC 1.8.1.2). Catalysed by sulfite reductase (NADPH) flavoprotein alpha-component: U0030_12755; sulfite reductase (NADPH) hemoprotein beta-component: U0030_08140.

## Reaction sequence 4
(1) Phosphoenolpyruvate + CO2 <=> Oxaloacetate. Orthophosphate + Oxaloacetate <=> H2O + Phosphoenolpyruvate + CO2 (R00345, EC 4.1.1.31). Catalysed by phosphoenolpyruvate carboxylase: ppc (U0030_15190).
(2) Oxaloacetate <=> (S)-Malate. (S)-Malate + NAD+ <=> Oxaloacetate + NADH + H+ (R00342, EC 1.1.1.37). Catalysed by malate dehydrogenase: mdh (U0030_16405).

## Reaction sequence 5
(1) (S)-Malate <=> Pyruvate + CO2. (S)-Malate + NADP+ <=> Pyruvate + CO2 + NADPH + H+ (R00216, EC 1.1.1.40). Catalysed by malate dehydrogenase (oxaloacetate-decarboxylating)(NADP+): U0030_15430.
(2) Pyruvate <=> Phosphoenolpyruvate. ATP + Pyruvate + Orthophosphate <=> AMP + Phosphoenolpyruvate + Diphosphate (R00206, EC 2.7.9.1). Catalysed by pyruvate, orthophosphate dikinase: ppdK (U0030_11520).

## Reaction sequence 6 (genes listed for only part of it)
(1) CO2 + D-Ribulose 1,5-bisphosphate <=> 3-Phospho-D-glycerate. Reaction R00024. No gene is listed for this step.
(2) 3-Phospho-D-glycerate <=> 3-Phospho-D-glyceroyl phosphate. ATP + 3-Phospho-D-glycerate <=> ADP + 3-Phospho-D-glyceroyl phosphate (R01512, EC 2.7.2.3). Catalysed by phosphoglycerate kinase: U0030_11725.
(3) 3-Phospho-D-glyceroyl phosphate <=> D-Glyceraldehyde 3-phosphate. D-Glyceraldehyde 3-phosphate + Orthophosphate + NAD+ <=> 3-Phospho-D-glyceroyl phosphate + NADH + H+ (R01061, EC 1.2.1.12). Catalysed by glyceraldehyde 3-phosphate dehydrogenase (phosphorylating): gap (U0030_11720).
(4) D-Glyceraldehyde 3-phosphate <=> Glycerone phosphate (R01015, EC 5.3.1.1). Catalysed by triosephosphate isomerase (TIM): tpiA (U0030_06825).
(5) D-Glyceraldehyde 3-phosphate + Glycerone phosphate <=> D-Fructose 1,6-bisphosphate. D-Fructose 1,6-bisphosphate <=> Glycerone phosphate + D-Glyceraldehyde 3-phosphate (R01068, EC 4.1.2.13). Catalysed by fructose-bisphosphate aldolase, class II: fba (U0030_02140).
(6) D-Fructose 1,6-bisphosphate <=> D-Fructose 6-phosphate. D-Fructose 1,6-bisphosphate + H2O <=> D-Fructose 6-phosphate + Orthophosphate (R00762, EC 3.1.3.11). Catalysed by fructose-1,6-bisphosphatase I: U0030_03120.
(7) D-Fructose 6-phosphate + D-Glyceraldehyde 3-phosphate <=> D-Erythrose 4-phosphate + D-Xylulose 5-phosphate. Reaction R01067 (tkt), as in step 1 of reaction sequence 1.
(8) D-Erythrose 4-phosphate + Glycerone phosphate <=> Sedoheptulose 1,7-bisphosphate. Sedoheptulose 1,7-bisphosphate <=> Glycerone phosphate + D-Erythrose 4-phosphate (R01829, EC 4.1.2.13). Catalysed by fructose-bisphosphate aldolase, class II: fba.
(9) From the product of step 7: D-Erythrose 4-phosphate + D-Fructose 6-phosphate <=> Sedoheptulose 7-phosphate + D-Glyceraldehyde 3-phosphate. Reaction R08575 (fsa), as in step 2 of reaction sequence 1.
(10) From the product of step 8: Sedoheptulose 1,7-bisphosphate <=> Sedoheptulose 7-phosphate. Reaction R01845. No gene is listed for this step.
(11) Sedoheptulose 7-phosphate + D-Glyceraldehyde 3-phosphate <=> D-Ribose 5-phosphate + D-Xylulose 5-phosphate. Reaction R01641 (tkt), as in step 3 of reaction sequence 1.
(12) D-Ribose 5-phosphate <=> D-Ribulose 5-phosphate. Reaction R01056 (rpiA), as in step 5 of reaction sequence 1.
(13) From the product of step 11: D-Xylulose 5-phosphate <=> D-Ribulose 5-phosphate. Reaction R01529 (rpe), as in step 4 of reaction sequence 1.
(14) D-Ribulose 5-phosphate <=> D-Ribulose 1,5-bisphosphate. Reaction R01523. No gene is listed for this step.

## Reaction sequence 7 (genes listed for only part of it)
(1) beta-D-Glucose 6-phosphate <=> D-Glucono-1,5-lactone 6-phosphate. Reaction R02736 (zwf), as in step 1 of reaction sequence 2. Alternatively: beta-D-Glucose 6-phosphate + NAD+ <=> D-Glucono-1,5-lactone 6-phosphate + NADH + H+ (R10907, EC 1.1.1.363). Catalysed by glucose-6-phosphate 1-dehydrogenase: zwf.
(2) D-Glucono-1,5-lactone 6-phosphate <=> 6-Phospho-D-gluconate. Reaction R02035 (pgl), as in step 2 of reaction sequence 2.
(3) 6-Phospho-D-gluconate <=> D-Ribulose 5-phosphate. Reaction R01528 or R10221. No gene is listed for this step.
(4) D-Ribulose 5-phosphate <=> D-Xylulose 5-phosphate. Reaction R01529 (rpe), as in step 4 of reaction sequence 1.
(5) From the product of step 3: D-Ribulose 5-phosphate <=> D-Ribose 5-phosphate. Reaction R01056 (rpiA), as in step 5 of reaction sequence 1.
(6) D-Ribose 5-phosphate + D-Xylulose 5-phosphate <=> Sedoheptulose 7-phosphate + D-Glyceraldehyde 3-phosphate. Reaction R01641 (tkt), as in step 3 of reaction sequence 1.
(7) Sedoheptulose 7-phosphate + D-Glyceraldehyde 3-phosphate <=> D-Erythrose 4-phosphate + D-Fructose 6-phosphate. Reaction R08575 (fsa), as in step 2 of reaction sequence 1.
(8) D-Erythrose 4-phosphate + D-Xylulose 5-phosphate <=> D-Fructose 6-phosphate + D-Glyceraldehyde 3-phosphate. Reaction R01067 (tkt), as in step 1 of reaction sequence 1.
(9) D-Fructose 6-phosphate <=> alpha-D-Glucose 6-phosphate. alpha-D-Glucose 6-phosphate <=> D-Fructose 6-phosphate (R13199, EC 5.3.1.9). Catalysed by glucose-6-phosphate isomerase: pgi (U0030_15275).
(10) alpha-D-Glucose 6-phosphate <=> beta-D-Glucose 6-phosphate (R02739, EC 5.3.1.9). Catalysed by glucose-6-phosphate isomerase: pgi.

## Reaction sequence 8 (genes listed for only part of it)
(1) Acetyl-CoA <=> Pyruvate. Reaction R01196 or R10866. No gene is listed for this step.
(2) Pyruvate <=> Phosphoenolpyruvate. Reaction R00206 (ppdK), as in step 2 of reaction sequence 5.
(3) Phosphoenolpyruvate <=> Oxaloacetate. Reaction R00345 (ppc), as in step 1 of reaction sequence 4.
(4) Oxaloacetate <=> (S)-Malate. Reaction R00342 (mdh), as in step 2 of reaction sequence 4.
(5) (S)-Malate <=> Fumarate. (S)-Malate <=> Fumarate + H2O (R01082, EC 4.2.1.2). Catalysed by fumarate hydratase, class II: fumC (U0030_06755).
(6) Fumarate <=> Succinate. Quinone + Succinate <=> Hydroquinone + Fumarate (R02164, EC 1.3.5.1). Catalysed by succinate dehydrogenase flavoprotein subunit: sdhA (U0030_16430); succinate dehydrogenase iron-sulfur subunit: U0030_16435; succinate dehydrogenase cytochrome b subunit: sdhC (U0030_16420); succinate dehydrogenase membrane anchor subunit: U0030_16425.
(7) Succinate <=> Succinyl-CoA. ATP + Succinate + CoA <=> ADP + Orthophosphate + Succinyl-CoA (R00405, EC 6.2.1.5). Catalysed by succinyl-CoA synthetase alpha subunit: sucD (U0030_16525); succinyl-CoA synthetase beta subunit: sucC (U0030_16515).
(8) Succinyl-CoA <=> 2-Oxoglutarate. Reaction R01197. No gene is listed for this step.
(9) 2-Oxoglutarate <=> Isocitrate. Isocitrate + NADP+ <=> 2-Oxoglutarate + CO2 + NADPH + H+ (R00267, EC 1.1.1.42). Catalysed by isocitrate dehydrogenase: U0030_01530.
(10) Isocitrate <=> cis-Aconitate. Isocitrate <=> cis-Aconitate + H2O (R01900, EC 4.2.1.3). Catalysed by aconitate hydratase A / 2-methylisocitrate dehydratase: acnA (U0030_15510).
(11) cis-Aconitate <=> Citrate. Citrate <=> cis-Aconitate + H2O (R01325, EC 4.2.1.3). Catalysed by aconitate hydratase A / 2-methylisocitrate dehydratase: acnA.
(12) Citrate <=> (3S)-Citryl-CoA. Reaction R01322. No gene is listed for this step.
(13) (3S)-Citryl-CoA <=> Oxaloacetate + Acetyl-CoA. Reaction R00354. No gene is listed for this step.

## Reaction sequence 9 (genes listed for only part of it)
(1) Acetyl-CoA <=> Acetoacetyl-CoA. 2 Acetyl-CoA <=> CoA + Acetoacetyl-CoA (R00238, EC 2.3.1.16, 2.3.1.9). Catalysed by acetyl-CoA C-acetyltransferase: U0030_00560, U0030_02555, U0030_02590, U0030_03645, U0030_14295, U0030_14555; acetyl-CoA acyltransferase: U0030_00360.
(2) Acetoacetyl-CoA <=> (R)-3-Hydroxybutanoyl-CoA. (R)-3-Hydroxybutanoyl-CoA + NADP+ <=> Acetoacetyl-CoA + NADPH + H+ (R01977, EC 1.1.1.36). Catalysed by acetoacetyl-CoA reductase: phbB (U0030_00950).
(3) (R)-3-Hydroxybutanoyl-CoA <=> Crotonoyl-CoA. (R)-3-Hydroxybutanoyl-CoA <=> Crotonoyl-CoA + H2O (R03027, EC 4.2.1.55). Catalysed by 3-hydroxybutyryl-CoA dehydratase: U0030_03170.
(4) Crotonoyl-CoA <=> (2S)-Ethylmalonyl-CoA. Reaction R09291. No gene is listed for this step.
(5) (2S)-Ethylmalonyl-CoA <=> (2R)-Ethylmalonyl-CoA (R09979, EC 5.1.99.1). Catalysed by methylmalonyl-CoA/ethylmalonyl-CoA epimerase: mce (U0030_10565).
(6) (2R)-Ethylmalonyl-CoA <=> (2S)-Methylsuccinyl-CoA. Reaction R09292. No gene is listed for this step.
(7) (2S)-Methylsuccinyl-CoA <=> 2-Methylfumaryl-CoA. Reaction R09293. No gene is listed for this step.
(8) 2-Methylfumaryl-CoA <=> L-erythro-3-Methylmalyl-CoA. Reaction R05076. No gene is listed for this step.
(9) L-erythro-3-Methylmalyl-CoA <=> Propanoyl-CoA + Glyoxylate. Reaction R00934. No gene is listed for this step.
(10) Glyoxylate <=> L-Malyl-CoA. Reaction R00473. No gene is listed for this step.
(11) L-Malyl-CoA <=> (S)-Malate. Reaction R10612. No gene is listed for this step.
(12) From the product of step 9: Propanoyl-CoA <=> (S)-Methylmalonyl-CoA. ATP + Propanoyl-CoA + HCO3- <=> ADP + Orthophosphate + (S)-Methylmalonyl-CoA (R01859, EC 6.4.1.3). Catalysed by propionyl-CoA carboxylase alpha subunit: U0030_10580; propionyl-CoA carboxylase beta subunit: U0030_10590.
(13) (S)-Methylmalonyl-CoA <=> (R)-Methylmalonyl-CoA. (R)-Methylmalonyl-CoA <=> (S)-Methylmalonyl-CoA (R02765, EC 5.1.99.1). Catalysed by methylmalonyl-CoA/ethylmalonyl-CoA epimerase: mce.
(14) (R)-Methylmalonyl-CoA <=> Succinyl-CoA (R00833, EC 5.4.99.2). Catalysed by methylmalonyl-CoA mutase: scpA (U0030_10570), U0030_10575.

## Reaction sequence 10 (genes listed for only part of it)
(1) S,S-Dimethyl-beta-propiothetin <=> 3-(Methylthio)propanoate. Reaction R10333. No gene is listed for this step.
(2) 3-(Methylthio)propanoate <=> 3-(Methylthio)propanoyl-CoA. ATP + 3-(Methylthio)propanoate + CoA <=> AMP + Diphosphate + 3-(Methylthio)propanoyl-CoA (R10820, EC 6.2.1.44). Catalysed by 3-(methylthio)propionyl---CoA ligase: U0030_09925.
(3) 3-(Methylthio)propanoyl-CoA <=> 3-(Methylthio)acryloyl-CoA. 3-(Methylthio)propanoyl-CoA + Acceptor <=> 3-(Methylthio)acryloyl-CoA + Reduced acceptor (R11130, EC 1.3.99.41). Catalysed by 3-(methylsulfanyl)propanoyl-CoA dehydrogenase: U0030_01160, U0030_08320.
(4) 3-(Methylthio)acryloyl-CoA <=> Methanethiol + Acetaldehyde. Reaction R10936. No gene is listed for this step.

## Further reactions
* Acetyl-CoA <=> Malonyl-CoA. ATP + Acetyl-CoA + HCO3- <=> ADP + Orthophosphate + Malonyl-CoA (R00742, EC 6.4.1.2). Catalysed by acetyl-CoA carboxylase, biotin carboxylase subunit: accC (U0030_08540); acetyl-CoA carboxylase carboxyl transferase subunit alpha: U0030_06440; acetyl-CoA carboxylase carboxyl transferase subunit beta: U0030_14605; acetyl-CoA carboxylase biotin carboxyl carrier protein: accB (U0030_08535).
* 3-Hydroxypropionyl-CoA <=> Propenoyl-CoA. 3-Hydroxypropionyl-CoA <=> Propenoyl-CoA + H2O (R03045, EC 4.2.1.17). Catalysed by 3-hydroxyacyl-CoA dehydrogenase / enoyl-CoA hydratase / 3-hydroxybutyryl-CoA epimerase: U0030_14300.
* Crotonoyl-CoA <=> (S)-3-Hydroxybutanoyl-CoA. (S)-3-Hydroxybutanoyl-CoA <=> Crotonoyl-CoA + H2O (R03026, EC 4.2.1.17). Catalysed by 3-hydroxyacyl-CoA dehydrogenase / enoyl-CoA hydratase / 3-hydroxybutyryl-CoA epimerase: U0030_14300.
* (S)-3-Hydroxybutanoyl-CoA <=> Acetoacetyl-CoA. (S)-3-Hydroxybutanoyl-CoA + NAD+ <=> Acetoacetyl-CoA + NADH + H+ (R01975, EC 1.1.1.35). Catalysed by 3-hydroxyacyl-CoA dehydrogenase / enoyl-CoA hydratase / 3-hydroxybutyryl-CoA epimerase: U0030_14300.
* 2-Hydroxymuconate semialdehyde <=> 2-Hydroxymuconate. 2-Hydroxymuconate semialdehyde + NAD+ + H2O <=> 2-Hydroxymuconate + NADH + H+ (R02762, EC 1.2.1.85). Catalysed by aminomuconate-semialdehyde/2-hydroxymuconate-6-semialdehyde dehydrogenase: U0030_00105.
* gamma-Oxalocrotonate <=> 2-Hydroxy-2,4-pentadienoate. gamma-Oxalocrotonate <=> 2-Hydroxy-2,4-pentadienoate + CO2 (R02602, EC 4.1.1.77). Catalysed by 2-oxo-3-hexenedioate decarboxylase: U0030_00110.
* 2-Hydroxy-2,4-pentadienoate <=> 4-Hydroxy-2-oxopentanoate. 2-Hydroxy-2,4-pentadienoate + H2O <=> 4-Hydroxy-2-oxopentanoate (R02601, EC 4.2.1.80). Catalysed by 2-keto-4-pentenoate hydratase: U0030_00125, U0030_00175.
* 4-Hydroxy-2-oxopentanoate <=> Pyruvate + Acetaldehyde. Acetaldehyde + Pyruvate <=> 4-Hydroxy-2-oxopentanoate (R00750, EC 4.1.3.39). Catalysed by 4-hydroxy 2-oxovalerate aldolase: dmpG (U0030_00135).
* Acetaldehyde <=> Acetyl-CoA. Acetaldehyde + CoA + NAD+ <=> Acetyl-CoA + NADH + H+ (R00228, EC 1.2.1.10). Catalysed by acetaldehyde dehydrogenase: U0030_00130.
* 2-Hydroxy-5-methyl-cis,cis-muconic semialdehyde <=> 2-Hydroxy-5-methyl-cis,cis-muconate. 2-Hydroxy-5-methyl-cis,cis-muconic semialdehyde + NAD+ + H2O <=> 2-Hydroxy-5-methyl-cis,cis-muconate + NADH + H+ (R05353, EC 1.2.1.85). Catalysed by aminomuconate-semialdehyde/2-hydroxymuconate-6-semialdehyde dehydrogenase: U0030_00105.
* 2-Oxo-5-methyl-cis-muconate <=> 2-Hydroxy-cis-hex-2,4-dienoate. 2-Oxo-5-methyl-cis-muconate <=> 2-Hydroxy-cis-hex-2,4-dienoate + CO2 (R05374, EC 4.1.1.77). Catalysed by 2-oxo-3-hexenedioate decarboxylase: U0030_00110.
* Oxaloacetate + Acetyl-CoA <=> Citrate. Citrate + CoA <=> Acetyl-CoA + H2O + Oxaloacetate (R00351, EC 2.3.3.1). Catalysed by citrate synthase: gltA (U0030_06770).
* Isocitrate <=> Oxalosuccinate. Isocitrate + NADP+ <=> Oxalosuccinate + NADPH + H+ (R01899, EC 1.1.1.42). Catalysed by isocitrate dehydrogenase: U0030_01530.
* Oxalosuccinate <=> 2-Oxoglutarate. Oxalosuccinate <=> 2-Oxoglutarate + CO2 (R00268, EC 1.1.1.42). Catalysed by isocitrate dehydrogenase: U0030_01530.
* 2-Oxoglutarate <=> L-Glutamate. L-Glutamate + NADP+ + H2O <=> 2-Oxoglutarate + Ammonia + NADPH + H+ (R00248, EC 1.4.1.13). Catalysed by glutamate synthase (NADPH) large chain: gltB (U0030_16690); glutamate synthase (NADPH) small chain: U0030_16695.
* 5-Oxopentanoate <=> Glutarate. 5-Oxopentanoate + NAD+ + H2O <=> Glutarate + NADH + H+ (R02401, EC 1.2.1.20). Catalysed by succinate-semialdehyde dehydrogenase / glutarate-semialdehyde dehydrogenase: U0030_01595.
* Glutarate <=> Glutaryl-CoA. Glutarate + Succinyl-CoA <=> Glutaryl-CoA + Succinate (R13035, EC 2.8.3.-). Catalysed by glutaryl-CoA transferase: U0030_16545.
* Glutaryl-CoA <=> Crotonoyl-CoA. Glutaryl-CoA + Electron-transferring flavoprotein <=> Crotonoyl-CoA + Reduced electron-transferring flavoprotein + CO2 (R02488, EC 1.3.8.6). Catalysed by glutaryl-CoA dehydrogenase: U0030_16555.
* Glycine <=> L-Serine. 5,10-Methylenetetrahydrofolate + Glycine + H2O <=> Tetrahydrofolate + L-Serine (R00945, EC 2.1.2.1). Catalysed by glycine hydroxymethyltransferase: glyA (U0030_06165).
* Hydroxypyruvate <=> D-Glycerate. D-Glycerate + NAD+ <=> Hydroxypyruvate + NADH + H+ (R01388, EC 1.1.1.26). Catalysed by glyoxylate reductase: U0030_16580.
* 2-Phospho-D-glycerate <=> Phosphoenolpyruvate. 2-Phospho-D-glycerate <=> Phosphoenolpyruvate + H2O (R00658, EC 4.2.1.11). Catalysed by enolase 1/2/3: eno (U0030_08420).
* trans-Cinnamate <=> cis-3-(3-Carboxyethenyl)-3,5-cyclohexadiene-1,2-diol. trans-Cinnamate + Oxygen + NADH + H+ <=> cis-3-(3-Carboxyethenyl)-3,5-cyclohexadiene-1,2-diol + NAD+ (R06783, EC 1.14.12.19). Catalysed by 3-phenylpropionate/trans-cinnamate dioxygenase ferredoxin reductase component: U0030_10925, U0030_12770.
* 5-Carboxy-2-pentenoyl-CoA <=> (3S)-3-Hydroxyadipyl-CoA. 5-Carboxy-2-pentenoyl-CoA + H2O <=> (3S)-3-Hydroxyadipyl-CoA (R06942, EC 4.2.1.17). Catalysed by 3-hydroxyacyl-CoA dehydrogenase / enoyl-CoA hydratase / 3-hydroxybutyryl-CoA epimerase: U0030_14300.
* (3S)-3-Hydroxyadipyl-CoA <=> 3-Oxoadipyl-CoA. (3S)-3-Hydroxyadipyl-CoA + NAD+ <=> 3-Oxoadipyl-CoA + NADH + H+ (R06941, EC 1.1.1.157, 1.1.1.35). Catalysed by 3-hydroxybutyryl-CoA dehydrogenase: U0030_15050; 3-hydroxyacyl-CoA dehydrogenase / enoyl-CoA hydratase / 3-hydroxybutyryl-CoA epimerase: U0030_14300.
* 3-Oxoadipyl-CoA <=> Succinyl-CoA. Succinyl-CoA + Acetyl-CoA <=> CoA + 3-Oxoadipyl-CoA (R00829, EC 2.3.1.16). Catalysed by acetyl-CoA acyltransferase: U0030_00360.
* Acetate <=> Acetyl-CoA. ATP + Acetate + CoA <=> AMP + Diphosphate + Acetyl-CoA (R00235, EC 6.2.1.1). Catalysed by acetyl-CoA synthetase: acs (U0030_01565).
* 10-Formyltetrahydrofolate <=> 5,10-Methenyltetrahydrofolate. 5,10-Methenyltetrahydrofolate + H2O <=> 10-Formyltetrahydrofolate + H+ (R01655, EC 3.5.4.9). Catalysed by methylenetetrahydrofolate dehydrogenase (NADP+) / methenyltetrahydrofolate cyclohydrolase: folD (U0030_09715).
* 5,10-Methenyltetrahydrofolate <=> 5,10-Methylenetetrahydrofolate. 5,10-Methylenetetrahydrofolate + NADP+ <=> 5,10-Methenyltetrahydrofolate + NADPH (R01220, EC 1.5.1.5). Catalysed by methylenetetrahydrofolate dehydrogenase (NADP+) / methenyltetrahydrofolate cyclohydrolase: folD.
* 5,10-Methylenetetrahydrofolate <=> 5-Methyltetrahydrofolate. 5-Methyltetrahydrofolate + NAD+ <=> 5,10-Methylenetetrahydrofolate + NADH + H+ (R07168, EC 1.5.1.54). Catalysed by methylenetetrahydrofolate reductase (NADH): metF (U0030_09875).
* Naphthalene <=> cis-1,2-Dihydronaphthalene-1,2-diol. Naphthalene + Oxygen + NADH + H+ <=> cis-1,2-Dihydronaphthalene-1,2-diol + NAD+ (R02968, EC 1.14.12.12). Catalysed by naphthalene 1,2-dioxygenase ferredoxin component: U0030_10910.
* (2R)-3-Sulfolactate <=> 3-Sulfopyruvate. (2R)-3-Sulfolactate + NAD+ <=> 3-Sulfopyruvate + NADH + H+ (R07136, EC 1.1.1.37). Catalysed by malate dehydrogenase: mdh.
* L-Aspartate <=> 4-Phospho-L-aspartate. ATP + L-Aspartate <=> ADP + 4-Phospho-L-aspartate (R00480, EC 2.7.2.4). Catalysed by aspartate kinase: U0030_13625.
* 4-Phospho-L-aspartate <=> L-Aspartate 4-semialdehyde. L-Aspartate 4-semialdehyde + Orthophosphate + NADP+ <=> 4-Phospho-L-aspartate + NADPH + H+ (R02291, EC 1.2.1.11). Catalysed by aspartate-semialdehyde dehydrogenase: U0030_16395.
* 5-Carboxymethyl-2-hydroxymuconate <=> 5-Carboxy-2-oxohept-3-enedioate (R04379, EC 5.3.3.10). Catalysed by 5-carboxymethyl-2-hydroxymuconate isomerase: U0030_09510.
* 2-Dehydro-3-deoxy-D-gluconate <=> 2-Dehydro-3-deoxy-6-phospho-D-gluconate. ATP + 2-Dehydro-3-deoxy-D-gluconate <=> ADP + 2-Dehydro-3-deoxy-6-phospho-D-gluconate (R01541, EC 2.7.1.45). Catalysed by 2-dehydro-3-deoxygluconokinase: U0030_00215.
* 3-Oxopropanoate <=> Acetyl-CoA. 3-Oxopropanoate + CoA + NAD+ <=> Acetyl-CoA + CO2 + NADH + H+ (R00705, EC 1.2.1.18, 1.2.1.27). Catalysed by malonate-semialdehyde dehydrogenase (acetylating) / methylmalonate-semialdehyde dehydrogenase: U0030_10615.
* 3-Oxopropanoate <=> Acetyl-CoA. 3-Oxopropanoate + CoA + NADP+ <=> Acetyl-CoA + CO2 + NADPH + H+ (R00706, EC 1.2.1.18). Catalysed by malonate-semialdehyde dehydrogenase (acetylating) / methylmalonate-semialdehyde dehydrogenase: U0030_10615.
* Salicylate <=> 2,5-Dihydroxybenzoate. Salicylate + NADH + Oxygen + H+ <=> 2,5-Dihydroxybenzoate + NAD+ + H2O (R07709, EC 1.14.13.172). Catalysed by naphthalene 1,2-dioxygenase ferredoxin component: U0030_10910; salicylate 5-hydroxylase large subunit: U0030_10920; salicylate 5-hydroxylase small subunit: U0030_10915.
* Salicylate <=> 2,5-Dihydroxybenzoate. Salicylate + NADPH + Oxygen + H+ <=> 2,5-Dihydroxybenzoate + NADP+ + H2O (R07710, EC 1.14.13.172). Catalysed by naphthalene 1,2-dioxygenase ferredoxin component: U0030_10910; salicylate 5-hydroxylase large subunit: U0030_10920; salicylate 5-hydroxylase small subunit: U0030_10915.
* (Z)-But-2-ene-1,2,3-tricarboxylate <=> (2S,3R)-3-Hydroxybutane-1,2,3-tricarboxylate. (2S,3R)-3-Hydroxybutane-1,2,3-tricarboxylate <=> (Z)-But-2-ene-1,2,3-tricarboxylate + H2O (R04425, EC 4.2.1.99). Catalysed by aconitate hydratase A / 2-methylisocitrate dehydratase: acnA.
* Nitric oxide <=> Nitrous oxide. 2 Nitric oxide + 2 Ferrocytochrome c + 2 H+ <=> Nitrous oxide + 2 Ferricytochrome c + H2O (R00294, EC 1.7.2.5). Catalysed by nitric oxide reductase subunit B: U0030_02150.
* Acetaldehyde <=> Acetate. Acetaldehyde + NAD+ + H2O <=> Acetate + NADH + H+ (R00710, EC 1.2.1.3). Catalysed by aldehyde dehydrogenase (NAD+): U0030_05985.
* Acetaldehyde <=> Acetate. Acetaldehyde + NADP+ + H2O <=> Acetate + NADPH + H+ (R00711, EC 1.2.1.-). Catalysed by aldehyde dehydrogenase: U0030_05765.
* Glycolate <=> Glyoxylate. Glycolate + NAD+ <=> Glyoxylate + NADH + H+ (R00717, EC 1.1.1.26). Catalysed by glyoxylate reductase: U0030_16580.
* Succinate <=> Succinyl-CoA. Succinyl-CoA + Acetate <=> Acetyl-CoA + Succinate (R10343, EC 2.8.3.18). Catalysed by succinyl-CoA:acetate CoA-transferase: U0030_09285.
* Fumarate + Acetoacetate <=> 4-Fumarylacetoacetate. Acetoacetate + Fumarate <=> 4-Fumarylacetoacetate + H2O (R01364, EC 3.7.1.2). Catalysed by fumarylacetoacetate (FAA) hydrolase: U0030_13055.
* (S)-Malate <=> Glyoxylate. (S)-Malate + CoA <=> Acetyl-CoA + H2O + Glyoxylate (R00472, EC 2.3.3.9). Catalysed by malate synthase: U0030_03770.
* Pyruvate <=> Phosphoenolpyruvate. ATP + Pyruvate <=> ADP + Phosphoenolpyruvate (R00200, EC 2.7.1.40). Catalysed by pyruvate kinase: pyk (U0030_02365).
* Pyruvate <=> Acetyl-CoA. Pyruvate + CoA + NAD+ <=> Acetyl-CoA + CO2 + NADH + H+ (R00209, EC 1.2.1.104). Catalysed by pyruvate dehydrogenase E1 component subunit alpha: pdhA (U0030_08410); pyruvate dehydrogenase E1 component subunit beta: U0030_08405; dihydrolipoyl dehydrogenase: lpdA (U0030_05545), lpdA (U0030_08390), lpdA (U0030_13480), lpdA (U0030_14210); pyruvate dehydrogenase E2 component (dihydrolipoyllysine-residue acetyltransferase): U0030_08400.
* Succinate semialdehyde <=> Succinate. Succinate semialdehyde + NAD+ + H2O <=> Succinate + NADH + H+ (R00713, EC 1.2.1.16). Catalysed by succinate-semialdehyde dehydrogenase / glutarate-semialdehyde dehydrogenase: U0030_01595.

Name of this pathway: Microbial metabolism in diverse environments - Brevundimonas bullata
KEGG pathway bbul01120
Class: Pathway map
